One subsystem of blankName (saracardoso/Metabolic_Models), a genome-scale metabolic model of Homo sapiens: 8 reactions and 40 genes.

1. MAR07598, EC 3.1.3.4
   2-acyl-1-alkyl-sn-glycero-3-phosphate + H2O -> 1-alkyl-2-acylglycerol + Pi  (cytosol)
   Genes: PLPP1 or LPIN2 or PLPPR2 or PLPPR4 or PLPPR3 or LPIN3 or LPIN1 or PLPP2 or PLPP5 or PLPP3 or PLPP4

2. MAR07600, EC 2.7.8.2
   1-alkyl-2-acylglycerol + CDP-choline -> 1-radyl-2-acyl-sn-glycero-3-phosphocholine + CMP + H+  (cytosol)
   Genes: CHPT1 or CEPT1

3. MAR07615, EC 3.1.1.4
   1-radyl-2-acyl-sn-glycero-3-phosphocholine + H2O -> 1-organyl-2-lyso-sn-glycero-3-phosphocholine + H+ + fatty acid pool  (cytosol)
   Genes: PLA2G10 or PLA2G3 or PLA2G4C or PLA2G4A or PLA2G2D or PLA2G12A or PLA2G5 or PLA2G12B or PLA2G2F or PLA2G4D or PLB1 or PLA2G4F or JMJD7-PLA2G4B or PLA2G1B or PLAAT3 or PLA2G6 or PLA2G2C or PLA2G4E or PLA2G2A or PLA2G2E or PLA2G4B

4. MAR07614, EC 2.3.1.23
   1-organyl-2-lyso-sn-glycero-3-phosphocholine + acyl-CoA pool -> 1-radyl-2-acyl-sn-glycero-3-phosphocholine + CoA  (cytosol)
   Genes: LPCAT2 or LPCAT3 or LPCAT1 or LPCAT4 Closed in the default model.

5. MAR07610, EC 2.7.8.2
   1-alkyl-2-acetyl-sn-glycerol + CDP-choline <-> 2-acetyl-1-alkyl-sn-glycero-3-phosphocholine + CMP + H+  (cytosol)
   Genes: CHPT1 or CEPT1

6. fatty acyl-CoA reduction
   2 H+ + 2 NADPH + acyl-CoA pool -> CoA + 2 NADP+ + Hydroxy Alkyl Chain  (peroxisome)
   Genes: FAR2 or FAR1

7. MAR07602, EC 2.3.1.23
   1-(1-alkenyl)-sn-glycero-3-phosphoethanolamine + acyl-CoA pool -> CoA + O-1-alk-1-enyl-2-acyl-sn-glycero-3-phosphoethanolamine  (cytosol)
   Genes: LPCAT2 or LPCAT3 or LPCAT1 or LPCAT4 Closed in the default model.

8. MAR07603, EC 3.1.1.4
   H2O + O-1-alk-1-enyl-2-acyl-sn-glycero-3-phosphoethanolamine -> 1-(1-alkenyl)-sn-glycero-3-phosphoethanolamine + H+ + fatty acid pool  (cytosol)
   Genes: PLA2G10 or PLA2G3 or PLA2G4C or PLA2G4A or PLA2G2D or PLA2G12A or PLA2G5 or PLA2G12B or PLA2G2F or PLA2G4D or PLB1 or PLA2G4F or JMJD7-PLA2G4B or PLA2G1B or PLAAT3 or PLA2G6 or PLA2G2C or PLA2G4E or PLA2G2A or PLA2G2E or PLA2G4B Closed in the default model.

Genes: PLPP1, LPIN2, PLPPR2, PLPPR4, PLPPR3, LPIN3, LPIN1, PLPP2, PLPP5, PLPP3, PLPP4, CHPT1, CEPT1, LPCAT2, LPCAT3, LPCAT1, LPCAT4, PLA2G10, PLA2G3, PLA2G4C, PLA2G4A, PLA2G2D, PLA2G12A, PLA2G5, PLA2G12B, PLA2G2F, PLA2G4D, PLB1, PLA2G4F, JMJD7-PLA2G4B, PLA2G1B, PLAAT3, PLA2G6, PLA2G2C, PLA2G4E, PLA2G2A, PLA2G2E, PLA2G4B, FAR2, FAR1

Subsystem: Ether lipid metabolism